A KEGG organism pathway
Organism: Sphingobium sp. YBL2 (Prokaryotes > Bacteria > Alphaproteobacteria > Sphingobium)
Derived from the reference map by orthology, which does not show that the pathway is active here.
Only part of this genome's gene assignments is listed here.

[Reactions]
2-Hydroxy-2,4-pentadienoate => 4-Hydroxy-2-oxopentanoate. 2-Hydroxy-2,4-pentadienoate + H2O <=> 4-Hydroxy-2-oxopentanoate (R02601, EC 4.2.1.80). Catalysed by 2-oxopent-4-enoate/cis-2-oxohex-4-enoate hydratase: TZ53_09010, TZ53_23455.
4-Hydroxy-2-oxopentanoate => Pyruvate + Acetaldehyde. Acetaldehyde + Pyruvate <=> 4-Hydroxy-2-oxopentanoate (R00750, EC 4.1.3.39). Catalysed by 4-hydroxy 2-oxovalerate aldolase: TZ53_09335; 4-hydroxy-2-oxovalerate/4-hydroxy-2-oxohexanoate aldolase: TZ53_09030, TZ53_23475.
Acetaldehyde => Acetyl-CoA. Acetaldehyde + CoA + NAD+ <=> Acetyl-CoA + NADH + H+ (R00228, EC 1.2.1.10). Catalysed by acetaldehyde dehydrogenase: TZ53_09340; acetaldehyde/propanal dehydrogenase: TZ53_09025, TZ53_23470.
2-Hydroxymuconate <=> gamma-Oxalocrotonate (R03966, EC 5.3.2.6). Catalysed by 4-oxalocrotonate tautomerase: TZ53_09020, TZ53_15925.
gamma-Oxalocrotonate => 2-Hydroxy-2,4-pentadienoate. gamma-Oxalocrotonate <=> 2-Hydroxy-2,4-pentadienoate + CO2 (R02602, EC 4.1.1.77). Catalysed by 2-oxo-3-hexenedioate decarboxylase: TZ53_09015, TZ53_23460.

Name of this pathway: Dioxin degradation - Sphingobium sp. YBL2
KEGG pathway syb00621
Class: Metabolism > Xenobiotics biodegradation and metabolism
